A KEGG organism pathway
Organism: Sphingomonas sp. AAP5 (Prokaryotes > Bacteria > Alphaproteobacteria > Sphingomonas)
The steps and any description are KEGG's general ones. This genome's genes are matched to them by orthology.

[Reaction sequence 1]
1. Acetyl-[acyl-carrier protein] + Malonyl-[acyl-carrier protein] => Acetoacetyl-[acp]. Acetyl-[acyl-carrier protein] + Malonyl-[acyl-carrier protein] <=> Acetoacetyl-[acp] + CO2 + Acyl-carrier protein (R04355, EC 2.3.1.179). Catalysed by 3-oxoacyl-[acyl-carrier-protein] synthase II: fabF (E2E30_05710).
2. Acetoacetyl-[acp] <=> (3R)-3-Hydroxybutanoyl-[acyl-carrier protein]. (3R)-3-Hydroxybutanoyl-[acyl-carrier protein] + NADP+ <=> Acetoacetyl-[acp] + NADPH + H+ (R04533, EC 1.1.1.100). Catalysed by 3-oxoacyl-[acyl-carrier protein] reductase: E2E30_01140, E2E30_04340, E2E30_04555, fabG (E2E30_05700), E2E30_13050.
3. (3R)-3-Hydroxybutanoyl-[acyl-carrier protein] <=> But-2-enoyl-[acyl-carrier protein]. (3R)-3-Hydroxybutanoyl-[acyl-carrier protein] <=> But-2-enoyl-[acyl-carrier protein] + H2O (R04428, EC 4.2.1.59). Catalysed by 3-hydroxyacyl-[acyl-carrier-protein] dehydratase: fabZ (E2E30_06945).
4. But-2-enoyl-[acyl-carrier protein] <=> Butyryl-[acp]. Butyryl-[acp] + NAD+ <=> But-2-enoyl-[acyl-carrier protein] + NADH + H+ (R04429, EC 1.3.1.9). Catalysed by enoyl-[acyl-carrier protein] reductase I: fabI (E2E30_03630); enoyl-[acyl-carrier protein] reductase II: E2E30_16965. Alternatively: Butyryl-[acp] + NADP+ <=> But-2-enoyl-[acyl-carrier protein] + NADPH + H+ (R04430, EC 1.3.1.10). Catalysed by enoyl-[acyl-carrier protein] reductase I: fabI.
5. Butyryl-[acp] + Malonyl-[acyl-carrier protein] => 3-Oxohexanoyl-[acp]. Butyryl-[acp] + Malonyl-[acyl-carrier protein] <=> 3-Oxohexanoyl-[acp] + CO2 + Acyl-carrier protein (R04952, EC 2.3.1.179). Catalysed by 3-oxoacyl-[acyl-carrier-protein] synthase II: fabF.
6. 3-Oxohexanoyl-[acp] <=> (3R)-3-Hydroxyhexanoyl-[acyl-carrier protein]. (3R)-3-Hydroxyhexanoyl-[acyl-carrier protein] + NADP+ <=> 3-Oxohexanoyl-[acp] + NADPH + H+ (R04953, EC 1.1.1.100). Catalysed by 3-oxoacyl-[acyl-carrier protein] reductase: E2E30_01140, E2E30_04340, E2E30_04555, fabG, E2E30_13050.
7. (3R)-3-Hydroxyhexanoyl-[acyl-carrier protein] <=> trans-Hex-2-enoyl-[acp]. (3R)-3-Hydroxyhexanoyl-[acyl-carrier protein] <=> trans-Hex-2-enoyl-[acp] + H2O (R04954, EC 4.2.1.59). Catalysed by 3-hydroxyacyl-[acyl-carrier-protein] dehydratase: fabZ.
8. trans-Hex-2-enoyl-[acp] <=> Hexanoyl-[acp]. Hexanoyl-[acp] + NAD+ <=> trans-Hex-2-enoyl-[acp] + NADH + H+ (R04955, EC 1.3.1.9). Catalysed by enoyl-[acyl-carrier protein] reductase I: fabI; enoyl-[acyl-carrier protein] reductase II: E2E30_16965. Alternatively: Hexanoyl-[acp] + NADP+ <=> trans-Hex-2-enoyl-[acp] + NADPH + H+ (R04956, EC 1.3.1.10). Catalysed by enoyl-[acyl-carrier protein] reductase I: fabI.
9. Hexanoyl-[acp] + Malonyl-[acyl-carrier protein] => 3-Oxooctanoyl-[acp]. Hexanoyl-[acp] + Malonyl-[acyl-carrier protein] <=> 3-Oxooctanoyl-[acp] + CO2 + Acyl-carrier protein (R04957, EC 2.3.1.179). Catalysed by 3-oxoacyl-[acyl-carrier-protein] synthase II: fabF.
10. 3-Oxooctanoyl-[acp] <=> (3R)-3-Hydroxyoctanoyl-[acyl-carrier protein]. (3R)-3-Hydroxyoctanoyl-[acyl-carrier protein] + NADP+ <=> 3-Oxooctanoyl-[acp] + NADPH + H+ (R04536, EC 1.1.1.100). Catalysed by 3-oxoacyl-[acyl-carrier protein] reductase: E2E30_01140, E2E30_04340, E2E30_04555, fabG, E2E30_13050.
11. (3R)-3-Hydroxyoctanoyl-[acyl-carrier protein] <=> trans-Oct-2-enoyl-[acp]. (3R)-3-Hydroxyoctanoyl-[acyl-carrier protein] <=> trans-Oct-2-enoyl-[acp] + H2O (R04537, EC 4.2.1.59). Catalysed by 3-hydroxyacyl-[acyl-carrier-protein] dehydratase: fabZ.
12. trans-Oct-2-enoyl-[acp] <=> Octanoyl-[acp]. Octanoyl-[acp] + NAD+ <=> trans-Oct-2-enoyl-[acp] + NADH + H+ (R04958, EC 1.3.1.9). Catalysed by enoyl-[acyl-carrier protein] reductase I: fabI; enoyl-[acyl-carrier protein] reductase II: E2E30_16965. Alternatively: Octanoyl-[acp] + NADP+ <=> trans-Oct-2-enoyl-[acp] + NADPH + H+ (R04959, EC 1.3.1.10). Catalysed by enoyl-[acyl-carrier protein] reductase I: fabI.
13. Octanoyl-[acp] + Malonyl-[acyl-carrier protein] => 3-Oxodecanoyl-[acp]. Octanoyl-[acp] + Malonyl-[acyl-carrier protein] <=> 3-Oxodecanoyl-[acp] + CO2 + Acyl-carrier protein (R04960, EC 2.3.1.179). Catalysed by 3-oxoacyl-[acyl-carrier-protein] synthase II: fabF.
14. 3-Oxodecanoyl-[acp] <=> (3R)-3-Hydroxydecanoyl-[acyl-carrier protein]. (3R)-3-Hydroxydecanoyl-[acyl-carrier protein] + NADP+ <=> 3-Oxodecanoyl-[acp] + NADPH (R04534, EC 1.1.1.100). Catalysed by 3-oxoacyl-[acyl-carrier protein] reductase: E2E30_01140, E2E30_04340, E2E30_04555, fabG, E2E30_13050.
15. (3R)-3-Hydroxydecanoyl-[acyl-carrier protein] <=> trans-Dec-2-enoyl-[acp]. (3R)-3-Hydroxydecanoyl-[acyl-carrier protein] <=> trans-Dec-2-enoyl-[acp] + H2O (R04535, EC 4.2.1.59). Catalysed by 3-hydroxyacyl-[acyl-carrier-protein] dehydratase: fabZ.
16. trans-Dec-2-enoyl-[acp] <=> Decanoyl-[acp]. Decanoyl-[acp] + NAD+ <=> trans-Dec-2-enoyl-[acp] + NADH + H+ (R04961, EC 1.3.1.9). Catalysed by enoyl-[acyl-carrier protein] reductase I: fabI; enoyl-[acyl-carrier protein] reductase II: E2E30_16965. Alternatively: Decanoyl-[acp] + NADP+ <=> trans-Dec-2-enoyl-[acp] + NADPH + H+ (R04962, EC 1.3.1.10). Catalysed by enoyl-[acyl-carrier protein] reductase I: fabI.
17. Decanoyl-[acp] + Malonyl-[acyl-carrier protein] => 3-Oxododecanoyl-[acp]. Decanoyl-[acp] + Malonyl-[acyl-carrier protein] <=> 3-Oxododecanoyl-[acp] + CO2 + Acyl-carrier protein (R04963, EC 2.3.1.179). Catalysed by 3-oxoacyl-[acyl-carrier-protein] synthase II: fabF.
18. 3-Oxododecanoyl-[acp] <=> (3R)-3-Hydroxydodecanoyl-[acyl-carrier protein]. (3R)-3-Hydroxydodecanoyl-[acyl-carrier protein] + NADP+ <=> 3-Oxododecanoyl-[acp] + NADPH + H+ (R04964, EC 1.1.1.100). Catalysed by 3-oxoacyl-[acyl-carrier protein] reductase: E2E30_01140, E2E30_04340, E2E30_04555, fabG, E2E30_13050.
19. (3R)-3-Hydroxydodecanoyl-[acyl-carrier protein] <=> trans-Dodec-2-enoyl-[acp]. (3R)-3-Hydroxydodecanoyl-[acyl-carrier protein] <=> trans-Dodec-2-enoyl-[acp] + H2O (R04965, EC 4.2.1.59). Catalysed by 3-hydroxyacyl-[acyl-carrier-protein] dehydratase: fabZ.
20. trans-Dodec-2-enoyl-[acp] <=> Dodecanoyl-[acyl-carrier protein]. Dodecanoyl-[acyl-carrier protein] + NAD+ <=> trans-Dodec-2-enoyl-[acp] + NADH + H+ (R04724, EC 1.3.1.9). Catalysed by enoyl-[acyl-carrier protein] reductase I: fabI; enoyl-[acyl-carrier protein] reductase II: E2E30_16965. Alternatively: Dodecanoyl-[acyl-carrier protein] + NADP+ <=> trans-Dodec-2-enoyl-[acp] + NADPH + H+ (R04725, EC 1.3.1.10). Catalysed by enoyl-[acyl-carrier protein] reductase I: fabI.
21. Dodecanoyl-[acyl-carrier protein] + Malonyl-[acyl-carrier protein] => 3-Oxotetradecanoyl-[acp]. Dodecanoyl-[acyl-carrier protein] + Malonyl-[acyl-carrier protein] <=> 3-Oxotetradecanoyl-[acp] + CO2 + Acyl-carrier protein (R04726, EC 2.3.1.179). Catalysed by 3-oxoacyl-[acyl-carrier-protein] synthase II: fabF.
22. 3-Oxotetradecanoyl-[acp] <=> (3R)-3-Hydroxytetradecanoyl-[acyl-carrier protein]. (3R)-3-Hydroxytetradecanoyl-[acyl-carrier protein] + NADP+ <=> 3-Oxotetradecanoyl-[acp] + NADPH + H+ (R04566, EC 1.1.1.100). Catalysed by 3-oxoacyl-[acyl-carrier protein] reductase: E2E30_01140, E2E30_04340, E2E30_04555, fabG, E2E30_13050.
23. (3R)-3-Hydroxytetradecanoyl-[acyl-carrier protein] <=> trans-Tetradec-2-enoyl-[acp]. (3R)-3-Hydroxytetradecanoyl-[acyl-carrier protein] <=> trans-Tetradec-2-enoyl-[acp] + H2O (R04568, EC 4.2.1.59). Catalysed by 3-hydroxyacyl-[acyl-carrier-protein] dehydratase: fabZ.
24. trans-Tetradec-2-enoyl-[acp] <=> Tetradecanoyl-[acp]. Tetradecanoyl-[acp] + NAD+ <=> trans-Tetradec-2-enoyl-[acp] + NADH + H+ (R04966, EC 1.3.1.9). Catalysed by enoyl-[acyl-carrier protein] reductase I: fabI; enoyl-[acyl-carrier protein] reductase II: E2E30_16965. Alternatively: Tetradecanoyl-[acp] + NADP+ <=> trans-Tetradec-2-enoyl-[acp] + NADPH + H+ (R04967, EC 1.3.1.10). Catalysed by enoyl-[acyl-carrier protein] reductase I: fabI.
25. Tetradecanoyl-[acp] + Malonyl-[acyl-carrier protein] => 3-Oxohexadecanoyl-[acp]. Tetradecanoyl-[acp] + Malonyl-[acyl-carrier protein] <=> 3-Oxohexadecanoyl-[acp] + CO2 + Acyl-carrier protein (R04968, EC 2.3.1.179). Catalysed by 3-oxoacyl-[acyl-carrier-protein] synthase II: fabF.
26. 3-Oxohexadecanoyl-[acp] <=> (3R)-3-Hydroxypalmitoyl-[acyl-carrier protein]. (3R)-3-Hydroxypalmitoyl-[acyl-carrier protein] + NADP+ <=> 3-Oxohexadecanoyl-[acp] + NADPH + H+ (R04543, EC 1.1.1.100). Catalysed by 3-oxoacyl-[acyl-carrier protein] reductase: E2E30_01140, E2E30_04340, E2E30_04555, fabG, E2E30_13050.
27. (3R)-3-Hydroxypalmitoyl-[acyl-carrier protein] <=> trans-Hexadec-2-enoyl-[acp]. (3R)-3-Hydroxypalmitoyl-[acyl-carrier protein] <=> trans-Hexadec-2-enoyl-[acp] + H2O (R04544, EC 4.2.1.59). Catalysed by 3-hydroxyacyl-[acyl-carrier-protein] dehydratase: fabZ.
28. trans-Hexadec-2-enoyl-[acp] <=> Hexadecanoyl-[acp]. Hexadecanoyl-[acp] + NAD+ <=> trans-Hexadec-2-enoyl-[acp] + NADH + H+ (R04969, EC 1.3.1.9). Catalysed by enoyl-[acyl-carrier protein] reductase I: fabI; enoyl-[acyl-carrier protein] reductase II: E2E30_16965. Alternatively: Hexadecanoyl-[acp] + NADP+ <=> trans-Hexadec-2-enoyl-[acp] + NADPH + H+ (R04970, EC 1.3.1.10). Catalysed by enoyl-[acyl-carrier protein] reductase I: fabI.

[Reaction sequence 2 (genes listed for only part of it)]
1. Acetyl-CoA <=> Malonyl-CoA. ATP + Acetyl-CoA + HCO3- <=> ADP + Orthophosphate + Malonyl-CoA (R00742, EC 6.4.1.2). Catalysed by acetyl-CoA carboxylase, biotin carboxylase subunit: accC (E2E30_07600); acetyl-CoA carboxylase carboxyl transferase subunit alpha: E2E30_09110; acetyl-CoA carboxylase carboxyl transferase subunit beta: E2E30_08385; acetyl-CoA carboxylase biotin carboxyl carrier protein: accB (E2E30_07595).
2. Malonyl-CoA => Malonyl-[acyl-carrier protein]. Malonyl-CoA + Acyl-carrier protein <=> CoA + Malonyl-[acyl-carrier protein] (R01626, EC 2.3.1.39). Catalysed by [acyl-carrier-protein] S-malonyltransferase: fabD (E2E30_05690).
3. From the substrate of step 1: Acetyl-CoA => Acetyl-[acyl-carrier protein]. Reaction R01624. No gene is listed for this step.
4. Acetyl-[acyl-carrier protein] + Malonyl-[acyl-carrier protein] => Acetoacetyl-[acp]. Reaction R04355 (fabF), as in step 1 of reaction sequence 1.
Alternative to steps 3-4: Acetyl-CoA + Malonyl-[acyl-carrier protein] => Acetoacetyl-[acp]. Acetyl-CoA + Malonyl-[acyl-carrier protein] <=> Acetoacetyl-[acp] + CoA + CO2 (R10707, EC 2.3.1.180). Catalysed by 3-oxoacyl-[acyl-carrier-protein] synthase III: E2E30_14910.

[Further reactions]
Hexadecanoic acid => Palmitoyl-CoA. ATP + Hexadecanoic acid + CoA <=> AMP + Palmitoyl-CoA + Diphosphate (R01280, EC 6.2.1.3). Catalysed by long-chain-fatty-acid---CoA ligase: E2E30_02090, E2E30_12390, E2E30_12985.
Acyl-[acyl-carrier protein] + Malonyl-[acyl-carrier protein] => 3-Oxoacyl-[acyl-carrier protein]. Acyl-[acyl-carrier protein] + Malonyl-[acyl-carrier protein] <=> 3-Oxoacyl-[acyl-carrier protein] + CO2 + Acyl-carrier protein (R02768, EC 2.3.1.179). Catalysed by 3-oxoacyl-[acyl-carrier-protein] synthase II: fabF.
3-Oxoacyl-[acyl-carrier protein] <=> (3R)-3-Hydroxyacyl-[acyl-carrier protein]. (3R)-3-Hydroxyacyl-[acyl-carrier protein] + NADP+ <=> 3-Oxoacyl-[acyl-carrier protein] + NADPH + H+ (R02767, EC 1.1.1.100). Catalysed by 3-oxoacyl-[acyl-carrier protein] reductase: E2E30_01140, E2E30_04340, E2E30_04555, fabG, E2E30_13050.
(3R)-3-Hydroxyacyl-[acyl-carrier protein] <=> trans-2,3-Dehydroacyl-[acyl-carrier protein]. (3R)-3-Hydroxyacyl-[acyl-carrier protein] <=> trans-2,3-Dehydroacyl-[acyl-carrier protein] + H2O (R10208, EC 4.2.1.59). Catalysed by 3-hydroxyacyl-[acyl-carrier-protein] dehydratase: fabZ.
trans-2,3-Dehydroacyl-[acyl-carrier protein] <=> Acyl-[acyl-carrier protein]. Acyl-[acyl-carrier protein] + NAD+ <=> trans-2,3-Dehydroacyl-[acyl-carrier protein] + NADH + H+ (R01403, EC 1.3.1.9). Catalysed by enoyl-[acyl-carrier protein] reductase I: fabI; enoyl-[acyl-carrier protein] reductase II: E2E30_16965.
trans-2,3-Dehydroacyl-[acyl-carrier protein] <=> Acyl-[acyl-carrier protein]. Acyl-[acyl-carrier protein] + NADP+ <=> trans-2,3-Dehydroacyl-[acyl-carrier protein] + NADPH + H+ (R01404, EC 1.3.1.10). Catalysed by enoyl-[acyl-carrier protein] reductase I: fabI.
Hexadecanoyl-[acp] + Malonyl-[acyl-carrier protein] => 3-Oxostearoyl-[acp]. Hexadecanoyl-[acp] + Malonyl-[acyl-carrier protein] <=> 3-Oxostearoyl-[acp] + Acyl-carrier protein + CO2 (R07762, EC 2.3.1.179). Catalysed by 3-oxoacyl-[acyl-carrier-protein] synthase II: fabF.
3-Oxostearoyl-[acp] <=> (3R)-3-Hydroxyoctadecanoyl-[acyl-carrier protein]. 3-Oxostearoyl-[acp] + NADPH + H+ <=> (3R)-3-Hydroxyoctadecanoyl-[acyl-carrier protein] + NADP+ (R07763, EC 1.1.1.100). Catalysed by 3-oxoacyl-[acyl-carrier protein] reductase: E2E30_01140, E2E30_04340, E2E30_04555, fabG, E2E30_13050.
(3R)-3-Hydroxyoctadecanoyl-[acyl-carrier protein] <=> (2E)-Octadecenoyl-[acp]. (3R)-3-Hydroxyoctadecanoyl-[acyl-carrier protein] <=> (2E)-Octadecenoyl-[acp] + H2O (R07764, EC 2.3.1.-, 4.2.1.-). Catalysed by 3-hydroxyacyl-[acyl-carrier-protein] dehydratase: fabZ.
(2E)-Octadecenoyl-[acp] <=> Octadecanoyl-[acyl-carrier protein]. (2E)-Octadecenoyl-[acp] + NADH + H+ <=> Octadecanoyl-[acyl-carrier protein] + NAD+ (R07765, EC 1.3.1.9). Catalysed by enoyl-[acyl-carrier protein] reductase I: fabI; enoyl-[acyl-carrier protein] reductase II: E2E30_16965.
Long-chain fatty acid => Long-chain acyl-CoA. ATP + Long-chain fatty acid + CoA <=> AMP + Diphosphate + Long-chain acyl-CoA (R00390, EC 6.2.1.3). Catalysed by long-chain-fatty-acid---CoA ligase: E2E30_02090, E2E30_12390, E2E30_12985.

[Other genes on the map]
E2E30_05705: acyl carrier protein [K02078]
E2E30_11550: acyl carrier protein [K02078]

The pathway described above: Fatty acid biosynthesis - Sphingomonas sp. AAP5
KEGG pathway saap00061
Class: Metabolism > Lipid metabolism

[Modules complete in this genome]
beta-Oxidation, acyl-CoA synthesis (M00086)
Fatty acid biosynthesis, initiation (M00082)
Fatty acid biosynthesis, elongation (M00083)
